Pyruvate metabolism in Streptococcus pneumoniae 7286 06
Subsystem of AGORA2 Streptococcus pneumoniae 7286 06, a genome-scale metabolic model of Streptococcus pneumoniae 7286 06, version 2.01. It holds 15 reactions and 18 genes.

reaction | equation | compartment | EC | gene rule | PMID
acetaldehyde dehydrogenase (acetylating) | Acetaldehyde + CoA + NAD+ <-> Acetyl-CoA + H+ + NADH | cytosol | 1.2.1.10 | SPAR128_RS12525 | -
Acetyl-CoA:carbon-dioxide ligase (ADP-forming) | Acetyl-CoA + Carboxybiotin-carboxyl-carrier protein -> Holocarboxylase (biotin covalent bound to Lys residue of apoC) + Malonyl-CoA | cytosol | 6.4.1.2 | SPAR128_RS05135 and SPAR128_RS05130 | -
phosphotransacetylase | Acetyl-CoA + phosphate <-> Acetyl phosphate + CoA | cytosol | 2.3.1.8 | SPAR128_RS05865 | -
acetate kinase | Acetate + ATP <-> Acetyl phosphate + ADP | cytosol | 2.7.2.1 | SPAR128_RS12610 | -
alcohol dehydrogenase (glycerol) | D-Glyceraldehyde + H+ + NADH <-> Glycerol + NAD+ | cytosol | 1.1.1.1 | SPAR128_RS04590 or SPAR128_RS11350 or SPAR128_RS12525 | -
Lactaldehyde Dehydrogenase | H2O + (S)-lactaldehyde + NAD+ -> 2 H+ + L-lactate + NADH | cytosol | 1.2.1.22 | SPAR128_RS13250 | -
L-Lactate dehydrogenase, irreversible | 2 Ferricytochrome c + L-lactate -> 2 Ferrocytochrome C + 2 H+ + Pyruvate | cytosol | - | SPAR128_RS06320 | -
pyruvate formate lyase | CoA + Pyruvate -> Acetyl-CoA + Formate | cytosol | 2.3.1.54 | (SPAR128_RS04430 or SPAR128_RS05280) or (SPAR128_RS04400 or SPAR128_RS12215) | -
pyruvate oxidase | H+ + O2 + phosphate + Pyruvate -> Acetyl phosphate + CO2 + Hydrogen peroxide | cytosol | 1.2.3.3 | SPAR128_RS07545 | -
L-Lactate dehydrogenase (ubiquinone) | L-lactate + Ubiquinone-8 -> Pyruvate + Ubiquinol-8 | cytosol | 1.1.2.3 | SPAR128_RS06320 | -
L-Lactate dehydrogenase (menaquinone) | L-lactate + Menaquinone 8 -> Menaquinol 8 + Pyruvate | cytosol | 1.1.2.3 | SPAR128_RS06320 | -
phosphoenolpyruvate carboxylase, reversible | H+ + Oxaloacetate + phosphate <-> CO2 + H2O + Phosphoenolpyruvate | cytosol | 4.1.1.31 | SPAR128_RS09415 | -
Dihydroxyacetone phosphotransferase | glycerone + Phosphoenolpyruvate -> Dihydroxyacetone phosphate + Pyruvate | cytosol | 2.7.1.121 | SPAR128_RS06125 or SPAR128_RS06125 | -
Hydroxyacylglutathione Hydrolase | H2O + (R)-S-lactoylglutathionate(1-) -> Reduced glutathione + H+ + D-lactate | cytosol | 3.1.2.6 | SPAR128_RS10450 | -
Lactoylglutathione Lyase | Reduced glutathione + methylglyoxal -> (R)-S-lactoylglutathionate(1-) | cytosol | 4.4.1.5 | SPAR128_RS08915 | -

Genes: SPAR128_RS12525, SPAR128_RS05135, SPAR128_RS05130, SPAR128_RS12610, SPAR128_RS04590, SPAR128_RS11350, SPAR128_RS06125, SPAR128_RS10450, SPAR128_RS13250, SPAR128_RS08915, SPAR128_RS06320, SPAR128_RS04430, SPAR128_RS05280, SPAR128_RS04400, SPAR128_RS12215, SPAR128_RS09415, SPAR128_RS05865, SPAR128_RS07545